One subsystem of SRR9275463.asm1 (Gibbons-Lab/2021_microbiome_course_data), a genome-scale metabolic model of an organism or community that the file does not name: 11 reactions and 9 genes.
The model file names no subsystems; reactions are grouped by the subsystem or pathway that their identifiers have in BiGG, VMH, KEGG or MetaCyc, so a group may be only a fragment of its pathway.

reaction | equation | compartment | EC | gene rule | PMID
DGTP:pyruvate 2-O-phosphotransferase, cytosol | DGDP + H+ + Phosphoenolpyruvate => DGTP + Pyruvate | cytosol | 2.7.1.40 | k141_42_12 | -
ANTDR | ATP + Reduced FMN => DATP + FMN C17H19N4O9P + H2O | cytosol | - | k141_77_187 | -
AP3S | ADP + ATP + 4 H+ => P1,P3-Bis(5-adenosyl) triphosphate + Diphosphate | cytosol | - | k141_71_5 | -
TPHAP | H2O + P1,P3-Bis(5-adenosyl) triphosphate => ADP + AMP + 5 H+ | cytosol | - | - | -
Deoxyguanosine kinase | ATP + Deoxyguanosine => ADP + DGMP + H+ | cytosol | 2.7.1.113, 2.7.1.145, 2.7.1.74 | k141_77_57 | -
GDPDPKE | ATP + GTP + 6 H+ => AMP + PppGpp | cytosol | - | k141_2_125 or k141_2_159 | -
GDTPR | H2O + PppGpp => 8 H+ + Phosphate + Guanosine 3',5'-bis(diphosphate) | cytosol | - | k141_2_125 or k141_42_42 | -
PPGPPDPE | H2O + PppGpp => GTP + 7 H+ + Diphosphate | cytosol | - | k141_2_159 | -
Ribosylpyrimidine nucleosidase | Guanosine + H2O => Guanine + D-Ribose | cytosol | 3.2.2.1, 3.2.2.8 | k141_35_68 or k141_77_27 | -
RNTR2_2 | Reduced FMN + GTP => DGTP + FMN C17H19N4O9P + H2O | cytosol | - | k141_77_187 | -
DATP:pyruvate O2-phosphotransferase Purine metabolism EC:2.7.1.40 | DADP + H+ + Phosphoenolpyruvate => DATP + Pyruvate | cytosol | 2.7.1.40 | k141_42_12 | -

Subsystem: Purine metabolism